Sulfur metabolism in Bordetella pertussis (strain ATCC 9797 / DSM 5571 / NCTC 10739 / 18323)
Subsystem of Path2Models BMID000000142109, a genome-scale metabolic model of Bordetella pertussis (strain ATCC 9797 / DSM 5571 / NCTC 10739 / 18323). It holds 9 reactions and 6 genes.
The model assigns no subsystems; reactions are grouped by the KEGG pathway of their KEGG reaction, so a group may be only a fragment of its pathway. Arrows are two-way because the pipeline did not curate directions.

reaction | equation | compartment | EC | gene rule | PMID
O3-acetyl-L-serine:hydrogen-sulfide 2-amino-2-carboxyethyltransferase | acetate + L-cysteine zwitterion <=> O-acetyl-L-serine zwitterion + hydrogen sulfide | intracellular | 2.5.1.47, 2.5.1.49, 2.5.1.65, 4.2.99.8 | BN118_1297 | -
acetyl-CoA:L-serine O-acetyltransferase | CoA + O-acetyl-L-serine zwitterion <=> acetyl-CoA(4-) + L-serine | intracellular | 2.3.1.30 | BN118_0980 | -
hydrogen-sulfide:NADP+ oxidoreductase | 3 H2O + 3 NADP(+) + hydrogen sulfide <=> 3 H(+) + 3 NADPH + HSO(3)(-) | intracellular | 1.8.1.2, 1.8.2.2 | BN118_0140 or BN118_1175 | -
Taurine, 2-oxoglutarate:O2 oxidoreductase (sulfite-forming) | CO(2) + ammonioacetaldehyde + succinate(2-) + HSO(3)(-) <=> 2-oxoglutarate + taurine + dioxygen | intracellular | 1.14.11.17 | BN118_3731 | -
Hydrogen-sulfide:ferredoxin oxidoreductase | 8 H(+) + 3 reduced ferredoxin + HSO(3)(-) <=> 3 oxidized ferredoxin + 3 H2O + hydrogen sulfide | intracellular | 1.8.7.1 | BN118_0140 or BN118_1175 | -
hydrogen-sulfide:acceptor oxidoreductase | 3 H2O + hydrogen sulfide + an oxidized electron acceptor <=> 6 H(+) + AH2 + HSO(3)(-) | intracellular | 1.8.99.1 | BN118_0140 or BN118_1175 | -
ATP:sulfate adenylyltransferase | H(+) + ATP + sulfate <=> diphosphate(3-) + adenosine 5'-phosphosulfate | intracellular | 2.7.7.4 | BN118_1309 | -
ADP:sulfate adenylyltransferase | H(+) + sulfate + ADP <=> adenosine 5'-phosphosulfate + phosphate | intracellular | 2.7.7.5 | BN118_1309 | -
Adenylylsulfate sulfohydrolase | H2O + adenosine 5'-phosphosulfate <=> 2 H(+) + AMP + sulfate | intracellular | 3.6.2.1 | BN118_1309 | -